# Carbon fixation pathways in prokaryotes - Streptococcus intermedius C270
KEGG pathway siu00720
Organism: Streptococcus intermedius C270 (Prokaryotes > Bacteria > Bacilli > Streptococcus)
Derived from the reference map by orthology, which does not show that the pathway is active here.
Class: Metabolism > Energy metabolism

[Phosphate acetyltransferase-acetate kinase pathway, acetyl-CoA => acetate (module M00579, complete in this genome)]
Step 1: Acetyl-CoA <=> Acetyl phosphate. Acetyl-CoA + Orthophosphate <=> CoA + Acetyl phosphate (R00230, EC 2.3.1.8). Catalysed by phosphate acetyltransferase: pta (SII_0551).
Step 2: Acetyl phosphate <=> Acetate. ATP + Acetate <=> ADP + Acetyl phosphate (R00315, EC 2.7.2.1). Catalysed by acetate kinase: ackA (SII_1653).

[Further reactions]
- Acetyl-CoA => Malonyl-CoA. ATP + Acetyl-CoA + HCO3- <=> ADP + Orthophosphate + Malonyl-CoA (R00742, EC 6.4.1.2). Catalysed by acetyl-CoA carboxylase, biotin carboxylase subunit: accC (SII_1420); acetyl-CoA carboxylase carboxyl transferase subunit alpha: accA (SII_1418); acetyl-CoA carboxylase carboxyl transferase subunit beta: accD (SII_1419); acetyl-CoA carboxylase biotin carboxyl carrier protein: accB (SII_1422).
- Pyruvate => Phosphoenolpyruvate. ATP + Pyruvate + Orthophosphate <=> AMP + Phosphoenolpyruvate + Diphosphate (R00206, EC 2.7.9.1). Catalysed by pyruvate, orthophosphate dikinase: ppdK (SII_0937).
- Phosphoenolpyruvate => Oxaloacetate. Orthophosphate + Oxaloacetate <=> H2O + Phosphoenolpyruvate + CO2 (R00345, EC 4.1.1.31). Catalysed by phosphoenolpyruvate carboxylase: ppc (SII_1050).
- Formate + Tetrahydrofolate => 10-Formyltetrahydrofolate. Tetrahydrofolate + Formate + ATP <=> ADP + Orthophosphate + 10-Formyltetrahydrofolate (R00943, EC 6.3.4.3). Catalysed by formate--tetrahydrofolate ligase: fhs (SII_0559).
- 10-Formyltetrahydrofolate => 5,10-Methenyltetrahydrofolate. 5,10-Methenyltetrahydrofolate + H2O <=> 10-Formyltetrahydrofolate + H+ (R01655, EC 3.5.4.9). Catalysed by methylenetetrahydrofolate dehydrogenase (NADP+) / methenyltetrahydrofolate cyclohydrolase: folD (SII_0393).
- 5,10-Methenyltetrahydrofolate => 5,10-Methylenetetrahydrofolate. 5,10-Methylenetetrahydrofolate + NADP+ <=> 5,10-Methenyltetrahydrofolate + NADPH (R01220, EC 1.5.1.5). Catalysed by methylenetetrahydrofolate dehydrogenase (NADP+) / methenyltetrahydrofolate cyclohydrolase: folD.

[Modules complete in this genome]
- Phosphate acetyltransferase-acetate kinase pathway, acetyl-CoA => acetate (M00579)
